Cardiolipin Biosynthesis CL(22:5(7Z,10Z,13Z,16Z,19Z)/14:0/22:5(7Z,10Z,13Z,16Z,19Z)/18:2(9Z,12Z)) (SMP0673765)

Organism: Rattus norvegicus
Category: Metabolite Pathway / Metabolic

Summary
Cardiolipin (CL) is an important component of the inner mitochondrial membrane where it constitutes about 20% of the total lipid composition. It is essential for the optimal function of numerous enzymes that are involved in mitochondrial energy metabolism (Wikipedia). Cardiolipin biosynthesis occurs mainly in the mitochondria, but there also exists an alternative synthesis route for CDP-diacylglycerol that takes place in the endoplasmic reticulum. This second route may supplement this pathway. All membrane-localized enzymes are coloured dark green in the image. First, dihydroxyacetone phosphate (or glycerone phosphate) from glycolysis is used by the cytosolic enzyme glycerol-3-phosphate dehydrogenase [NAD(+)] to synthesize sn-glycerol 3-phosphate. Second, the mitochondrial outer membrane enzyme glycerol-3-phosphate acyltransferase esterifies an acyl-group to the sn-1 position of sn-glycerol 3-phosphate to form 1-acyl-sn-glycerol 3-phosphate (lysophosphatidic acid or LPA). Third, the enzyme 1-acyl-sn-glycerol-3-phosphate acyltransferase converts LPA into phosphatidic acid (PA or 1,2-diacyl-sn-glycerol 3-phosphate) by esterifying an acyl-group to the sn-2 position of the glycerol backbone. PA is then transferred to the inner mitochondrial membrane to continue cardiolipin synthesis. Fourth, magnesium-dependent phosphatidate cytidylyltransferase catalyzes the conversion of PA into CDP-diacylglycerol. Fifth, CDP-diacylglycerol--glycerol-3-phosphate 3-phosphatidyltransferase synthesizes phosphatidylglycerophosphate (PGP). Sixth, phosphatidylglycerophosphatase and protein-tyrosine phosphatase dephosphorylates PGP to form phosphatidylglycerol (PG). Last, cardiolipin synthase catalyzes the synthesis of cardiolipin by transferring a phosphatidyl group from a second CDP-diacylglycerol to PG. It requires a divalent metal cation cofactor.

References
PMID 15057822, PMID 22673903, PMID 15489334, PMID 15632090